Cardiolipin Biosynthesis CL(a-13:0/22:0/23:0/24:0) (SMP0339693)

Organism: Mus musculus
Category: Metabolite Pathway / Metabolic

Reactions among these elements:
1. Dihydroxyacetone phosphate + NADH => Glycerol 3-phosphate + NAD; catalyst: Glycerol-3-phosphate dehydrogenase [NAD(+)], cytoplasmic (Gpd1)
2. Anteisotridecanoyl-CoA + Glycerol 3-phosphate => Coenzyme A + LysoPA(a-13:0/0:0); catalyst: Glycerol-3-phosphate acyltransferase

Proteins:
Glycerol-3-phosphate dehydrogenase [NAD(+)], cytoplasmic (Gpd1, P13707); Glycerol-3-phosphate dehydrogenase [NAD(+)], cytoplasmic (Gpd1, Q5DTS5); 1-Acyl-sn-glycerol-3-phosphate acyltransferase epsilon (Agpat5, Q9D1E8); 1-acyl-sn-glycerol-3-phosphate acyltransferase epsilon (Agpat5, Q8CGN6); Phosphatidate cytidylyltransferase 2 (Cds2, Q99L43); Phosphatidate cytidylyltransferase 2 (Cds2, Q6NSU1); CDP-diacylglycerol--glycerol-3-phosphate 3-phosphatidyltransferase, mitochondrial (Pgs1, Q8BHF7); CDP-diacylglycerol--glycerol-3-phosphate 3-phosphatidyltransferase, mitochondrial (Pgs1, Q8R4R7); Phosphatidylglycerophosphatase and protein-tyrosine phosphatase 1 (Ptpmt1, Q66GT5); Phosphatidylglycerophosphatase and protein-tyrosine phosphatase 1 (Ptpmt1, Q9D622); Glycerol-3-phosphate acyltransferase; Cardiolipin synthase

Genes in the diagram:
Gpam, Crls1

Metabolites:
Anteisotridecanoyl-CoA; Coenzyme A; Cytidine monophosphate; Cytidine triphosphate; Dihydroxyacetone phosphate; Docosanoyl-CoA; Glycerol 3-phosphate; Hydrogen Ion; LysoPA(a-13:0/0:0); NAD; NADH; PG(16:0/16:0); Phosphate; Pyrophosphate; Water

Summary:
Cardiolipin (CL) is an important component of the inner mitochondrial membrane where it constitutes about 20% of the total lipid composition. It is essential for the optimal function of numerous enzymes that are involved in mitochondrial energy metabolism (Wikipedia). Cardiolipin biosynthesis occurs mainly in the mitochondria, but there also exists an alternative synthesis route for CDP-diacylglycerol that takes place in the endoplasmic reticulum. This second route may supplement this pathway. All membrane-localized enzymes are coloured dark green in the image. First, dihydroxyacetone phosphate (or glycerone phosphate) from glycolysis is used by the cytosolic enzyme glycerol-3-phosphate dehydrogenase [NAD(+)] to synthesize sn-glycerol 3-phosphate. Second, the mitochondrial outer membrane enzyme glycerol-3-phosphate acyltransferase esterifies an acyl-group to the sn-1 position of sn-glycerol 3-phosphate to form 1-acyl-sn-glycerol 3-phosphate (lysophosphatidic acid or LPA). Third, the enzyme 1-acyl-sn-glycerol-3-phosphate acyltransferase converts LPA into phosphatidic acid (PA or 1,2-diacyl-sn-glycerol 3-phosphate) by esterifying an acyl-group to the sn-2 position of the glycerol backbone. PA is then transferred to the inner mitochondrial membrane to continue cardiolipin synthesis. Fourth, magnesium-dependent phosphatidate cytidylyltransferase catalyzes the conversion of PA into CDP-diacylglycerol. Fifth, CDP-diacylglycerol--glycerol-3-phosphate 3-phosphatidyltransferase synthesizes phosphatidylglycerophosphate (PGP). Sixth, phosphatidylglycerophosphatase and protein-tyrosine phosphatase dephosphorylates PGP to form phosphatidylglycerol (PG). Last, cardiolipin synthase catalyzes the synthesis of cardiolipin by transferring a phosphatidyl group from a second CDP-diacylglycerol to PG. It requires a divalent metal cation cofactor.

References:
PMID 3027100, PMID 3755721, PMID 3015943, PMID 1721057, PMID 16682971, PMID 16141072